A KEGG organism pathway
Organism: Prochlorococcus marinus NATL1A (Prokaryotes > Bacteria > Cyanobacteriota > Prochlorococcus)
Genes are placed on KEGG's reference pathway by orthology. The organism may not use every step.

Reactions
- D-Mannose 1-phosphate => GDP-mannose. GTP + D-Mannose 1-phosphate <=> Diphosphate + GDP-mannose (R00885, EC 2.7.7.13). Catalysed by mannose-1-phosphate guanylyltransferase: NATL1_02241.
- GDP-mannose => GDP-4-dehydro-6-deoxy-D-mannose. GDP-mannose <=> GDP-4-dehydro-6-deoxy-D-mannose + H2O (R00888, EC 4.2.1.47). Catalysed by GDPmannose 4,6-dehydratase: NATL1_21061, gmd (NATL1_20961).
- D-Fructose => D-Fructose 6-phosphate. ATP + D-Fructose <=> ADP + D-Fructose 6-phosphate (R00760, EC 2.7.1.4). Catalysed by fructokinase: NATL1_20791.
- D-Fructose 1,6-bisphosphate => D-Fructose 6-phosphate. D-Fructose 1,6-bisphosphate + H2O <=> D-Fructose 6-phosphate + Orthophosphate (R00762, EC 3.1.3.11). Catalysed by fructose-1,6-bisphosphatase II / sedoheptulose-1,7-bisphosphatase: glpX (NATL1_08051).
- D-Fructose 1,6-bisphosphate <=> D-Glyceraldehyde 3-phosphate. D-Fructose 1,6-bisphosphate <=> Glycerone phosphate + D-Glyceraldehyde 3-phosphate (R01068, EC 4.1.2.13). Catalysed by fructose-bisphosphate aldolase, class I: NATL1_08201.
- D-Glyceraldehyde 3-phosphate <=> Glycerone phosphate (R01015, EC 5.3.1.1). Catalysed by triosephosphate isomerase (TIM): tpi (NATL1_10641).
- D-Fructose 1-phosphate <=> Glycerone phosphate + D-Glyceraldehyde (R02568, EC 4.1.2.13). Catalysed by fructose-bisphosphate aldolase, class I: NATL1_08201.
- 2-(alpha-D-Mannosyl)-3-phosphoglycerate => 2-O-(alpha-D-Mannosyl)-D-glycerate. 2-(alpha-D-Mannosyl)-3-phosphoglycerate + H2O <=> 2-O-(alpha-D-Mannosyl)-D-glycerate + Orthophosphate (R05790, EC 3.1.3.70). Catalysed by mannosyl-3-phosphoglycerate phosphatase: NATL1_09151.

The pathway described above: Fructose and mannose metabolism - Prochlorococcus marinus NATL1A
KEGG pathway pme00051
Class: Metabolism > Carbohydrate metabolism
